One subsystem of BPE_RA7 (Devlin-Moyer/macaw), a genome-scale metabolic model of an organism or community that the file does not name: 5 reactions and 18 genes.

1. threonine dehydratase;threonine deaminase
   L-threonine <=> (2Z)-2-aminobut-2-enoate + H+ + H2O  (system)
   Genes: BP0139 or BP0798

2. pyruvate:2-oxobutanoate acetaldehydetransferase (decarboxylating);acetohydroxybutanoate synthase;(S)-2-aceto-2-hydroxybutanoate synthase, EC 2.2.1.6
   2-oxobutanoate + H+ + pyruvate => (S)-2-aceto-2-hydroxybutanoate + CO2  (system)
   Genes: BP0467 or BP0773 or BP0784 or BP0789 or BP0790 or BP0860 or BP1538 or BP1860 or BP3453

3. (R)-2,3-dihydroxy-3-methylpentanoate isomeroreductase;2-aceto-2-hydroxy-butyrate:NADPH+ oxidoreductase (isomerizing), EC 1.1.1.86
   (S)-2-aceto-2-hydroxybutanoate + NADPH + H+ => (R)-2,3-dihydroxy-3-methylpentanoate + NADP+  (system)
   Genes: BP0791

4. dihydroxy-acid dehydratase;2,3-dihydroxy-3-methylvalerate hydro-lyase;(R)-2,3-dihydroxy-3-methylpentanoate dehydratase, EC 4.2.1.9
   (R)-2,3-dihydroxy-3-methylpentanoate => (S)-3-methyl-2-oxopentanoate + H2O  (system)
   Genes: BP0289 or BP3043

5. L-isoleucine:2-oxoglutarate aminotransferase;isoleucine transaminase;branched-chain-amino-acid aminotransferase, EC 2.6.1.42
   2-oxoglutarate + L-isoleucine <=> (S)-3-methyl-2-oxopentanoate + L-glutamate  (system)
   Genes: BP0103 or BP0769 or BP3398 or BP3571

Subsystem: L-isoleucine biosynthesis I (from threonine)